Glycerophospholipid Metabolism in Homo sapiens
Subsystem of Homo sapiens (cnapy-org/metabolic-pathway-maps), a genome-scale metabolic model of Homo sapiens. It holds 38 reactions and 52 genes.

1. Acetylcholinesterase, EC 3.1.1.7, 3.1.1.8
   Ach c + H2O → Acetate + Choline + H+  (extracellular space)
   Genes: ACHE or ACHE

2. Alkyl glycerol phosphate reductase
   Akdhap hs c + H+ + NADPH → Akgp hs c + NADP+  (cytosol)

3. Alkyl glycerol phosphate acyltransferase
   Rtotal2 c + Akgp hs c + H+ → Ak2gp hs c + H2O  (cytosol)

4. Alkyl glycerol phosphate hydrolase
   Ak2gp hs c + H2O → Ak2g hs c + Phosphate  (cytosol)

5. Alkyl acylglycerol phosphocholine transferase
   Ak2g hs c + CDPcholine → Ak2gchol hs c + CMP + H2O + H+  (cytosol)

6. Phospholipase A2
   Ak2gchol hs c + H2O → Rtotal2 c + Ak2lgchol hs c + H+  (cytosol)

7. Alkyl glycerol phosphocholine acetyl transferase
   Acetyl-CoA + Ak2lgchol hs c → CoA + Paf hs c  (cytosol)

8. Platelet-activating factor acetylhydrolase
   H2O + Paf hs c → Acetate + Ak2lgchol hs c + H+  (cytosol)
   Genes: (PAFAH1B2 and PAFAH1B3) or PAFAH2 or (PAFAH1B3 and PAFAH1B2 and PAFAH1B1)

9. Alkyl acylglycerol phosphoethanolamine transferase
   Ak2g hs c + CDPethanolamine + H+ → Ak2gpe hs c + CMP + H2O  (cytosol)

10. Alkyl acyl glycerophosphoethanolamine desaturase
   Ak2gpe hs c + H+ + NADPH + O2 → Dak2gpe hs c + 2 H2O + NADP+  (cytosol)

11. Alkylglycerone phosphate synthase
   Adhap hs c + AlkylR1oh x → Rtotal c + Akdhap hs c + H+  (peroxisome/glyoxysome)
   Genes: AGPS

12. Phosphatidate cytidylyltransferase
   CTP + H+ + Pa hs c → Cdpdag hs c + Diphosphate  (cytosol)
   Genes: CDS1

13. Phosphatidylinositol synthase (Homo sapiens)
   Cdpdag hs c + Myo-Inositol ⇌ CMP + H+ + Pail hs c  (cytosol)
   Genes: CDIPT or CDIPT

14. Phosphatidylinositol 4-kinase
   ATP + Pail hs c → ADP + H+ + Pail4p hs c  (cytosol)
   Genes: PI4K2A or PI4KB or PI4KA

15. Phosphatidylinositol 4-phosphate 5-kinase
   ATP + Pail4p hs c → ADP + H+ + Pail45p hs c  (cytosol)
   Genes: PIP4K2A or PIP5K1B or PIP5K1A or PIKFYVE or PIKFYVE or PIP4K2B or PIP4K2C or PIP5K1C or PIP4K2B or PIKFYVE

16. Phosphatidyl-CMP: glycerophosphate phosphatidyltransferase
   Cdpdag hs c + Glycerol 3-phosphate → CMP + H+ + Pgp hs c  (cytosol)
   Genes: PGS1

17. Phosphatidate cytidylyltransferase
   CTP + H+ + Pa hs c → Cdpdag hs c + Diphosphate  (mitochondria)
   Genes: CDS2

18. Choline O-acetyltransferase, EC 2.3.1.6
   Acetyl-CoA + Choline ⇌ Ach c + CoA  (nucleus)
   Genes: CHAT or CHAT or CHAT or CHAT

19. Choline-phosphate cytidylyltransferase, EC 2.7.7.15
   CTP + H+ + Ntm2amep c → Cmpntm2amep c + Diphosphate  (cytosol)
   Genes: PCYT1B or PCYT1A

20. Ethanolamine-phosphate cytidylyltransferase, EC 2.7.7.14
   2-Aminoethylphosphonate + CTP + H+ → Cmp2amep c + Diphosphate  (cytosol)
   Genes: PCYT2

21. Glycerol kinase, EC 2.7.1.30
   ATP + Glycerol → ADP + Glycerol 3-phosphate + H+  (cytosol)
   Genes: GK or GK or GK2 or GK3

22. Glycerol-3-phosphate dehydrogenase (NAD), EC 1.1.1.8, 1.1.1.94
   Glycerol 3-phosphate + NAD+ ⇌ Dihydroxyacetone phosphate + H+ + NADH  (cytosol)
   Genes: GPD1

23. Alkaline phosphatase, EC 3.1.3, 3.1.3.1, 3.1.3.2
   Dihydroxyacetone phosphate + H2O → Dihydroxyacetone + Phosphate  (cytosol)
   Genes: ALPL or ALPI or ALPG or ALPP

24. Glycerol kinase, EC 2.7.1.30
   ATP + Glycerol → ADP + Glycerol 3-phosphate + H+  (mitochondria)
   Genes: GK or GK or GK2 or GK3

25. Platelet-activating factor acetylhydrolase
   H2O + Paf hs c → Acetate + Ak2lgchol hs c + H+  (extracellular space)
   Genes: PLA2G7

26. PLA2 2e
   H2O + Pchol hs c → Rtotal2 c + H+ + Lpchol hs c  (extracellular space)
   Genes: PLA2G1B or PLA2G5 or PLA2G2A or PLA2G2E or PLA2G2D or PLA2G10 or PLA2G2F or PLA2G12A

27. Choline phosphotransferase
   CDPcholine + Dag hs c → CMP + H+ + Pchol hs c  (cytosol)
   Genes: CEPT1 or CHPT1

28. PLA2 2
   H2O + Pchol hs c → Rtotal2 c + H+ + Lpchol hs c  (cytosol)
   Genes: PLA2G2A or PLA2G6 or PLA2G6

29. Lysophospholipase
   H2O + Lpchol hs c → Rtotal c + Sn-Glycero-3-phosphocholine + H+  (cytosol)
   Genes: CLC or PLA2G4A or LGALS13

30. Glycerophosphodiester phosphodiesterase (Glycerophosphocholine), EC 3.1.4.2, 3.1.4.46
   Sn-Glycero-3-phosphocholine + H2O → Choline + Glycerol 3-phosphate + H+  (cytosol)

31. Choline O-acetyltransferase, EC 2.3.1.6
   Acetyl-CoA + Choline ⇌ Ach c + CoA  (cytosol)
   Genes: CHAT or CHAT or CHAT or CHAT

32. Choline kinase, EC 2.7.1.32
   ATP + Choline → ADP + Choline phosphate + H+  (cytosol)
   Genes: CHKA or CHKA or CHKB or CHKB

33. Choline phosphate phosphatase, EC 3.1.3.75
   Choline phosphate + H2O → Choline + Phosphate  (cytosol)
   Genes: PHOSPHO1

34. Choline phosphate cytididyltransferase, EC 2.7.7.15
   Choline phosphate + CTP + H+ → CDPcholine + Diphosphate  (cytosol)
   Genes: PCYT1A or PCYT1B

35. Ethanolamine phosphotransferase, EC 2.7.8.1
   CDPethanolamine + Dag hs c → CMP + H+ + Pe hs c  (cytosol)
   Genes: CEPT1

36. Ethanolamine kinase, EC 2.7.1.82
   ATP + Ethanolamine → ADP + Ethanolamine phosphate + H+  (cytosol)
   Genes: CHKA or CHKA or ETNK1 or ETNK2

37. Ethanolamine phosphate phosphatase, EC 3.1.3.75
   Ethanolamine phosphate + H2O → Ethanolamine + Phosphate  (cytosol)
   Genes: PHOSPHO1

38. Phosphoethanolamine cytidyltransferase, EC 2.7.7.14
   CTP + Ethanolamine phosphate + H+ → CDPethanolamine + Diphosphate  (cytosol)
   Genes: PCYT2

Genes: ACHE, AGPS, ALPL, ALPI, ALPG, ALPP, CDIPT, CDS1, CDS2, CEPT1, CHPT1, CHAT, PHOSPHO1, PCYT1A, PCYT1B, CHKA, CHKB, PCYT2, ETNK1, ETNK2, GPD1, GK, GK2, GK3, CLC, PLA2G4A, LGALS13, PAFAH1B2, PAFAH1B3, PAFAH2, PAFAH1B1, PLA2G7, PGS1, PIP4K2A, PIP5K1B, PIP5K1A, PIKFYVE, PIP4K2B, PIP4K2C, PIP5K1C, PI4K2A, PI4KB, PI4KA, PLA2G2A, PLA2G6, PLA2G1B, PLA2G5, PLA2G2E, PLA2G2D, PLA2G10, PLA2G2F, PLA2G12A